One subsystem of 871571.3 (emmamglass/ProbioticsAndWomensHealth), a genome-scale metabolic model of Mobiluncus mulieris ATCC 35239: 5 reactions and 7 genes.
The model file names no subsystems; reactions are grouped by the subsystem or pathway that their identifiers have in BiGG, VMH, KEGG or MetaCyc, so a group may be only a fragment of its pathway.
Gene identifiers with a prefix, such as mcu:HMPREF0573_10271, appear to be sequence matches in KEGG and can belong to other species.

1. Phosphofructokinase, EC 2.7.1.11
   D-fructose-6-phosphate + ATP <=> D-fructose-1,6-bisphosphate + ADP + H+  (cytosol)
   Genes: mcu:HMPREF0573_10271 or acto:C3V41_03080

2. Fructose-Bisphosphate Aldolase, Putative, EC 4.1.2.13
   Glycerone-phosphate + Glyceraldehyde3-phosphate <=> D-fructose-1,6-bisphosphate  (cytosol)
   Genes: mcu:HMPREF0573_10963 or mcu:HMPREF0573_10534

3. 5,10-methylenetetrahydromethanopterin:glycine hydroxymethyltransferase, EC 2.1.2.-, 2.1.2.1
   H4MPT + L-Serine <=> 5,10-Methylenetetrahydromethanopterin + H2O + Glycine  (cytosol)
   Genes: mcu:HMPREF0573_10173

4. Hydrogen:Coenzyme F420 Oxidoreductase, EC 1.12.98.1
   Coenzyme F420 + H+ + H2 <=> Reduced coenzyme F420  (cytosol)
   Genes: mfe:Mefer_0104

5. Formate dehydrogenase (NADP+), EC 1.17.1.10, 1.2.1.43
   NADP + Formate => NADPH + CO2  (cytosol)
   Genes: mca:MCA0770

Genes: mcu:HMPREF0573_10271, acto:C3V41_03080, mcu:HMPREF0573_10963, mcu:HMPREF0573_10534, mcu:HMPREF0573_10173, mfe:Mefer_0104, mca:MCA0770

Subsystem: Methane metabolism